A KEGG organism pathway
Organism: Streptococcus pneumoniae P1031 (serotype 1) (Prokaryotes > Bacteria > Bacilli > Streptococcus)
Derived from the reference map by orthology, which does not show that the pathway is active here.

Reaction sequence 1 (genes listed for only part of it)
1) L-Aspartate => 4-Phospho-L-aspartate. ATP + L-Aspartate <=> ADP + 4-Phospho-L-aspartate (R00480, EC 2.7.2.4). Catalysed by aspartate kinase: SPP_0444.
2) 4-Phospho-L-aspartate => L-Aspartate 4-semialdehyde. L-Aspartate 4-semialdehyde + Orthophosphate + NADP+ <=> 4-Phospho-L-aspartate + NADPH + H+ (R02291, EC 1.2.1.11). Catalysed by aspartate-semialdehyde dehydrogenase: asd (SPP_1020).
3) L-Aspartate 4-semialdehyde <=> L-Homoserine. L-Homoserine + NAD+ <=> L-Aspartate 4-semialdehyde + NADH + H+ (R01773, EC 1.1.1.3). Catalysed by homoserine dehydrogenase: SPP_1381. Alternatively: L-Homoserine + NADP+ <=> L-Aspartate 4-semialdehyde + NADPH + H+ (R01775, EC 1.1.1.3). Catalysed by homoserine dehydrogenase: SPP_1381.
4) L-Homoserine <=> O-Succinyl-L-homoserine. Succinyl-CoA + L-Homoserine <=> CoA + O-Succinyl-L-homoserine (R01777, EC 2.3.1.46). Catalysed by homoserine O-succinyltransferase/O-acetyltransferase: metA (SPP_1599).
5) O-Succinyl-L-homoserine => L-Cystathionine. O-Succinyl-L-homoserine + L-Cysteine <=> L-Cystathionine + Succinate (R03260, EC 2.5.1.48). Catalysed by cystathionine gamma-synthase: SPP_1545.
6) From the product of step 3: L-Homoserine => O-Phospho-L-homoserine. ATP + L-Homoserine <=> ADP + O-Phospho-L-homoserine (R01771, EC 2.7.1.39). Catalysed by homoserine kinase: thrB (SPP_1380).
7) O-Phospho-L-homoserine => L-Cystathionine. Reaction R13363. No gene is listed for this step.
8) L-Cystathionine => L-Homocysteine. L-Cystathionine + H2O <=> L-Homocysteine + Ammonia + Pyruvate (R01286, EC 4.4.1.13). Catalysed by cysteine-S-conjugate beta-lyase: SPP_1544.
9) L-Homocysteine => L-Methionine. 5-Methyltetrahydropteroyltri-L-glutamate + L-Homocysteine <=> Tetrahydropteroyltri-L-glutamate + L-Methionine (R04405, EC 2.1.1.14). Catalysed by 5-methyltetrahydropteroyltriglutamate--homocysteine methyltransferase: metE (SPP_0602).

Reaction sequence 2
1) L-Serine <=> O-Acetyl-L-serine. L-Serine + Acetyl-CoA <=> O-Acetyl-L-serine + CoA (R00586, EC 2.3.1.30). Catalysed by serine O-acetyltransferase: cysE (SPP_0606).
2) O-Acetyl-L-serine + Hydrogen sulfide => L-Cysteine. O-Acetyl-L-serine + Hydrogen sulfide <=> L-Cysteine + Acetate (R00897, EC 2.5.1.47). Catalysed by cysteine synthase: cysK (SPP_2263).

Reaction sequence 3 (genes listed for only part of it)
1) L-Methionine => S-Adenosyl-L-methionine. Orthophosphate + Diphosphate + S-Adenosyl-L-methionine <=> ATP + L-Methionine + H2O (R00177, EC 2.5.1.6). Catalysed by S-adenosylmethionine synthetase: metK (SPP_0772).
2) S-Adenosyl-L-methionine => S-Adenosyl-L-homocysteine. Reaction R10404. No gene is listed for this step.
3) S-Adenosyl-L-homocysteine => S-Ribosyl-L-homocysteine. S-Adenosyl-L-homocysteine + H2O <=> S-Ribosyl-L-homocysteine + Adenine (R00194, EC 3.2.2.9). Catalysed by adenosylhomocysteine nucleosidase: mtnN (SPP_0997).
4) S-Ribosyl-L-homocysteine => L-Homocysteine. S-Ribosyl-L-homocysteine <=> (S)-4,5-Dihydroxypentane-2,3-dione + L-Homocysteine (R01291, EC 4.4.1.21). Catalysed by S-ribosylhomocysteine lyase: luxS (SPP_0375).
5) L-Homocysteine => L-Cystathionine. Reaction R10305. No gene is listed for this step.
6) L-Cystathionine <=> L-Cysteine. Reaction R01001. No gene is listed for this step.

Further reactions
- S-Adenosylmethioninamine => 5'-Methylthioadenosine. S-Adenosylmethioninamine + Putrescine <=> 5'-Methylthioadenosine + Spermidine (R01920, EC 2.5.1.16). Catalysed by spermidine synthase: speE (SPP_0926).
- 5'-Methylthioadenosine => 5-Methylthio-D-ribose. 5'-Methylthioadenosine + H2O <=> Adenine + 5-Methylthio-D-ribose (R01401, EC 3.2.2.9). Catalysed by adenosylhomocysteine nucleosidase: mtnN.
- S-Adenosyl-L-methionine => S-Adenosyl-L-homocysteine. S-Adenosyl-L-methionine + DNA cytosine <=> S-Adenosyl-L-homocysteine + 5-Methylcytosine in DNA (R04858, EC 2.1.1.37). Catalysed by DNA (cytosine-5)-methyltransferase 1: SPP_1145.
- 5'-Methylthioadenosine => 5'-S-Methyl-5'-thioinosine. 5'-Methylthioadenosine + H2O <=> 5'-S-Methyl-5'-thioinosine + Ammonia (R09660, EC 3.5.4.31). Catalysed by 5-methylthioadenosine/S-adenosylhomocysteine deaminase: SPP_1375.
- S-Inosyl-L-homocysteine => S-Adenosyl-L-homocysteine. S-Adenosyl-L-homocysteine + H2O <=> S-Inosyl-L-homocysteine + Ammonia (R00193, EC 3.5.4.28). Catalysed by 5-methylthioadenosine/S-adenosylhomocysteine deaminase: SPP_1375.
- L-Homoserine => O-Acetyl-L-homoserine. Acetyl-CoA + L-Homoserine <=> CoA + O-Acetyl-L-homoserine (R01776, EC 2.3.1.31). Catalysed by homoserine O-succinyltransferase/O-acetyltransferase: metA.
- O-Acetyl-L-homoserine => L-Homocysteine. O-Acetyl-L-homoserine + Thiosulfate + Thioredoxin + H+ <=> L-Homocysteine + Sulfite + Thioredoxin disulfide + Acetate (R02026). Catalysed by cystathionine gamma-synthase: SPP_1545.
- O-Acetyl-L-homoserine => L-Cystathionine. O-Acetyl-L-homoserine + L-Cysteine <=> L-Cystathionine + Acetate (R03217, EC 2.5.1.48). Catalysed by cystathionine gamma-synthase: SPP_1545.
- O-Succinyl-L-homoserine => 2-Oxobutanoate. O-Succinyl-L-homoserine + H2O <=> 2-Oxobutanoate + Succinate + Ammonia (R00999, EC 2.5.1.48). Catalysed by cystathionine gamma-synthase: SPP_1545.
- 2-Oxobutanoate <=> (S)-2-Aminobutanoate. (S)-2-Aminobutanoate + 2-Oxoglutarate <=> 2-Oxobutanoate + L-Glutamate (R10991, EC 2.6.1.42). Catalysed by branched-chain amino acid aminotransferase: ilvE (SPP_0863).
- O-Succinyl-L-homoserine => L-Homocysteine. O-Succinyl-L-homoserine + Hydrogen sulfide <=> L-Homocysteine + Succinate (R01288, EC 2.5.1.48). Catalysed by cystathionine gamma-synthase: SPP_1545.
- L-Cysteine <=> Pyruvate. L-Cysteine + H2O <=> Hydrogen sulfide + Pyruvate + Ammonia (R00782, EC 4.4.1.13). Catalysed by cysteine-S-conjugate beta-lyase: SPP_1544.
- Mercaptopyruvate => 3-Mercaptolactate. 3-Mercaptolactate + NAD+ <=> Mercaptopyruvate + NADH + H+ (R03104, EC 1.1.1.27). Catalysed by L-lactate dehydrogenase: SPP_1258.
- L-Cystine => Thiocysteine. L-Cystine + H2O <=> Pyruvate + Ammonia + Thiocysteine (R02408, EC 4.4.1.13). Catalysed by cysteine-S-conjugate beta-lyase: SPP_1544.
- L-Serine => Dehydroalanine. L-Serine <=> Dehydroalanine + H2O (R00590, EC 4.3.1.17). Catalysed by L-serine dehydratase: sdaAA (SPP_0165), sdaAB (SPP_0166).
- O-Phospho-L-serine => L-Cysteine. O-Phospho-L-serine + Hydrogen sulfide <=> L-Cysteine + Orthophosphate (R07274, EC 2.5.1.47). Catalysed by cysteine synthase: cysK.
- L-Methionine S-oxide => L-Methionine. L-Methionine + Thioredoxin disulfide + H2O <=> L-Methionine S-oxide + Thioredoxin (R02025, EC 1.8.4.14). Catalysed by L-methionine (R)-S-oxide reductase: SPP_0872.

The pathway described above: Cysteine and methionine metabolism - Streptococcus pneumoniae P1031 (serotype 1)
KEGG pathway spp00270
Class: Metabolism > Amino acid metabolism

Cysteine and methionine are sulfur-containing amino acids. Cysteine is synthesized from serine through different pathways in different organism groups. In bacteria and plants, cysteine is converted from serine (via acetylserine) by transfer of hydrogen sulfide. In animals, methionine-derived homocysteine is used as sulfur source and its condensation product with serine (cystathionine) is converted to cysteine. Cysteine is metabolized to pyruvate in multiple routes. Methionine is an essential amino acid, which animals cannot synthesize. In bacteria and plants, methionine is synthesized from aspartate. S-Adenosylmethionine (SAM), synthesized from methionine and ATP, is a methyl group donor in many important transfer reactions including DNA methylation for regulation of gene expression. SAM may also be used to regenerate methionine in the methionine salvage pathway.

Modules complete in this genome
- Cysteine biosynthesis, serine => cysteine (M00021)
- Methionine biosynthesis, aspartate => homoserine => methionine (M00017)
